Cysteine Metabolism in an organism or community that the file does not name
Subsystem of SRR9274634.asm1 (Gibbons-Lab/2021_microbiome_course_data), a genome-scale metabolic model of an organism or community that the file does not name. It holds 17 reactions and 25 genes.
The model file names no subsystems; reactions are grouped by the subsystem or pathway that their identifiers have in BiGG, VMH, KEGG or MetaCyc, so a group may be only a fragment of its pathway.

- 3-Sulfino-L-alanine + 2-Oxoglutarate + H+ <=> 3-Sulfinopyruvate + L-Glutamate in the cytosol. 3-sulfino-alanine transaminase (irreversible) (EC 2.6.1.1), encoded by k141_81_16 or k141_91_56.
- Cys Gly + H2O => L-Cysteine + Glycine in the cytosol. Alanyl aminopeptidase (cys-gly) (EC 3.4.11.1, 3.4.11.2, 3.4.11.23, 3.4.13.-, 3.4.13.18), encoded by k141_122_22 or k141_16_7 or k141_268_5 or (k141_151_13 and k141_209_30).
- L-Cysteine + H2O => Hydrogen sulfide + Ammonium + Pyruvate in the cytosol. Cysteine Desulfhydrase (EC 4.4.1.1, 4.4.1.28, 4.4.1.8), encoded by k141_190_10 or k141_219_8 or k141_225_5 or k141_81_37.
- O-Acetyl-L-serine + Hydrogen sulfide => Acetate + L-Cysteine + H+ in the cytosol. Cysteine synthase (EC 2.5.1.47, 2.5.1.65), encoded by k141_190_10 or k141_196_8.
- L-Cysteine <=> L-Alanine + Sulfur in the cytosol. Cysteine desulfurase, encoded by k141_255_69.
- 2-Oxoglutarate + L-Cysteine => L-Glutamate + Mercaptopyruvate in the cytosol. Cysteine transaminase (EC 2.6.1.1, 2.6.1.3), encoded by k141_272_14 or k141_81_16 or k141_91_56.
- O-Acetyl-L-serine + Hydrogen sulfide => Acetate + L-Cysteine + H+ in the cytosol. Cysteine synthase (EC 2.5.1.47, 2.5.1.65), encoded by k141_196_8.
- 3-Sulfino-L-alanine + 2-Oxoglutarate + H+ => 3-Sulfinopyruvate + L-Glutamate in the cytosol. ASPA2, encoded by k141_91_56.
- ATP + GTP + H2O + Sulfate => Adenosine 5'-phosphosulfate + GDP + Phosphate + Diphosphate in the cytosol. Sulfate adenyltransferase (EC 2.7.7.4), encoded by k141_116_11 and k141_116_12.
- Adenosine 5'-phosphosulfate + ATP => ADP + H+ + 3'-Phosphoadenylyl sulfate in the cytosol. Adenylyl-sulfate kinase (EC 2.7.1.25), encoded by k141_116_11 or k141_116_13 or (k141_116_11 and k141_116_12).
- 3'-Phosphoadenylyl sulfate + Reduced thioredoxin => 2 H+ + Adenosine 3',5'-bisphosphate + Sulfite + Oxidized thioredoxin in the cytosol. Phosphoadenylyl-sulfate reductase (thioredoxin) (EC 1.8.4.8), encoded by k141_137_24 or k141_148_31 or k141_159_2.
- H2O + Adenosine 3',5'-bisphosphate => AMP + Phosphate in the cytosol. 3',5'-bisphosphate nucleotidase (EC 3.1.3.7, 3.1.3.97), encoded by k141_116_15.
- 5 H+ + 3 NADPH + Sulfite => 3 H2O + Hydrogen sulfide + 3 NADP+ in the cytosol. Sulfite reductase (NADPH2) (EC 1.8.1.2), encoded by k141_154_27 or k141_154_31.
- Acetyl-CoA + L-Serine <=> O-Acetyl-L-serine + CoA in the cytosol. Serine O-acetyltransferase (EC 2.3.1.30), encoded by k141_70_12.
- O-Acetyl-L-serine + Reduced thioredoxin + Thiosulfate => Acetate + L-Cysteine + H+ + Sulfite + Oxidized thioredoxin in the cytosol. Cysteine synthase  Thiosulfate (EC 2.5.1.47, 2.5.1.49, 4.2.99.8), encoded by k141_190_10 or k141_196_8.
- O-Acetyl-L-serine + Thiosulfate => Acetate + S-Sulfo-L-cysteine in the cytosol. O-acetyl-L-serine sulfhydrylase (EC 2.5.1.47), encoded by k141_103_14 or k141_196_8.
- 2 Reduced glutathione + S-Sulfo-L-cysteine => L-Cysteine + Oxidized glutathione + H+ + Sulfite in the cytosol. S-sulfo-L-cysteine sulfite lyase, no gene assigned.